Path2Models BMID000000140636: Citrate cycle (TCA cycle)
Organism: Bacteroides vulgatus (strain ATCC 8482 / DSM 1447 / NCTC 11154)
23 reactions and 38 genes.
The model assigns no subsystems; reactions are grouped by the KEGG pathway of their KEGG reaction, so a group may be only a fragment of its pathway. Arrows are two-way because the pipeline did not curate directions.

- H(+) + oxalatosuccinate(3-) <=> CO(2) + 2-oxoglutarate in the intracellular. oxalosuccinate carboxy-lyase (2-oxoglutarate-forming) (EC 1.1.1.41, 1.1.1.42, 4.1.1.-), encoded by icd [BVU_1960] or MetaCyc_GH96_1957_MONOMER.
- 2 H(+) + CO(2) + 2 reduced ferredoxin + succinyl-CoA(5-) <=> CoA + 2 oxidized ferredoxin + 2-oxoglutarate in the intracellular. 2-oxoglutarate:ferredoxin oxidoreductase (decarboxylating) (EC 1.2.7.3), encoded by BVU_RS04960 [BVU_0978] or BVU_RS04965 [BVU_0979] or BVU_RS04995 [BVU_0985] or BVU_RS05000 [BVU_0986] or BVU_RS11625 [BVU_2310] or BVU_RS11630 [BVU_2311] or BVU_RS11635 [BVU_2313] or BVU_RS11640 [BVU_2314] or lpdA [BVU_1109].
- NAD(+) + isocitrate(3-) <=> NADH(2-) + CO(2) + 2-oxoglutarate in the intracellular. Isocitrate:NAD+ oxidoreductase (decarboxylating) (EC 1.1.1.286, 1.1.1.41), encoded by icd [BVU_1960].
- 2 H(+) + 2-oxoglutarate + Thiamine diphosphate <=> CO(2) + 3-Carboxy-1-hydroxypropyl-ThPP in the intracellular. R00621 (EC 1.2.4.2), encoded by BVU_RS04960 [BVU_0978] or BVU_RS04965 [BVU_0979] or BVU_RS04995 [BVU_0985] or BVU_RS05000 [BVU_0986] or lpdA [BVU_1109] or BVU_RS11625 [BVU_2310] or BVU_RS11630 [BVU_2311] or BVU_RS11635 [BVU_2313] or BVU_RS11640 [BVU_2314].
- [Dihydrolipoyllysine-residue succinyltransferase] S-succinyldihydrolipoyllysine + Thiamine diphosphate <=> 3-Carboxy-1-hydroxypropyl-ThPP + Enzyme N6-(lipoyl)lysine in the intracellular. R03316 (EC 1.2.4.2), encoded by BVU_RS04960 [BVU_0978] or BVU_RS04965 [BVU_0979] or BVU_RS04995 [BVU_0985] or BVU_RS05000 [BVU_0986] or lpdA [BVU_1109] or BVU_RS11625 [BVU_2310] or BVU_RS11630 [BVU_2311] or BVU_RS11635 [BVU_2313] or BVU_RS11640 [BVU_2314].
- H(+) + NADH(2-) + Enzyme N6-(lipoyl)lysine <=> dihydrolipoylprotein + NAD(+) in the intracellular. enzyme N6-(dihydrolipoyl)lysine:NAD+ oxidoreductase (EC 1.8.1.4), encoded by lpdA [BVU_1109] or BVU_RS04960 [BVU_0978] or BVU_RS04965 [BVU_0979] or BVU_RS04995 [BVU_0985] or BVU_RS05000 [BVU_0986] or BVU_RS11625 [BVU_2310] or BVU_RS11630 [BVU_2311] or BVU_RS11635 [BVU_2313] or BVU_RS11640 [BVU_2314].
- dihydrolipoylprotein + succinyl-CoA(5-) <=> CoA + [Dihydrolipoyllysine-residue succinyltransferase] S-succinyldihydrolipoyllysine in the intracellular. succinyl-CoA:enzyme N6-(dihydrolipoyl)lysine S-succinyltransferase (EC 2.3.1.61), encoded by BVU_RS04960 [BVU_0978] or BVU_RS04965 [BVU_0979] or BVU_RS04995 [BVU_0985] or BVU_RS05000 [BVU_0986] or lpdA [BVU_1109] or BVU_RS11625 [BVU_2310] or BVU_RS11630 [BVU_2311] or BVU_RS11635 [BVU_2313] or BVU_RS11640 [BVU_2314].
- dihydrolipoylprotein + acetyl-CoA(4-) <=> CoA + [Dihydrolipoyllysine-residue acetyltransferase] S-acetyldihydrolipoyllysine in the intracellular. acetyl-CoA:enzyme N6-(dihydrolipoyl)lysine S-acetyltransferase (EC 2.3.1.12), encoded by lpdA [BVU_1109].
- H(+) + [Dihydrolipoyllysine-residue acetyltransferase] S-acetyldihydrolipoyllysine + Thiamine diphosphate <=> 2-Hydroxyethyl-ThPP + Enzyme N6-(lipoyl)lysine in the intracellular. R03270 (EC 1.2.4.1), encoded by lpdA [BVU_1109].
- H(+) + H(+) + pyruvate + Thiamine diphosphate <=> CO(2) + 2-Hydroxyethyl-ThPP in the intracellular. pyruvate:thiamin diphosphate acetaldehydetransferase (decarboxylating) (EC 1.2.4.1, 2.2.1.6, 4.1.1.1), encoded by ilvB [BVU_2555] or ilvN [BVU_2556] or lpdA [BVU_1109].
- CO(2) + ADP + phosphoenolpyruvate <=> ATP + oxaloacetate in the intracellular. ATP:oxaloacetate carboxy-lyase (transphosphorylating;phosphoenolpyruvate-forming) (EC 4.1.1.49), encoded by pckA [BVU_0976] or pckA [BVU_0983] or MetaCyc_GH96_974_MONOMER or MetaCyc_GH96_981_MONOMER.
- H2O + acetyl-CoA(4-) + oxaloacetate <=> H(+) + CoA + citrate in the intracellular. acetyl-CoA:oxaloacetate C-acetyltransferase (thioester-hydrolysing) (EC 2.3.3.1, 2.3.3.3, 4.1.3.7), encoded by BVU_RS09940 [BVU_1961] or MetaCyc_GH96_1958_MONOMER.
- H2O + cis-aconitate(3-) <=> citrate in the intracellular. citrate hydro-lyase (cis-aconitate-forming) (EC 4.2.1.3, 4.2.1.4), encoded by BVU_RS09930 [BVU_1959] or MetaCyc_GH96_1956_MONOMER.
- CoA + citrate + ATP <=> acetyl-CoA(4-) + oxaloacetate + ADP + phosphate in the intracellular. acetyl-CoA:oxaloacetate C-acetyltransferase [(pro-S)-carboxymethyl-forming, ADP-phosphorylating] (EC 2.3.3.8, 4.1.3.6), encoded by BVU_RS09940 [BVU_1961].
- H(+) + CO(2) + reduced ferredoxin + acetyl-CoA(4-) <=> CoA + oxidized ferredoxin + pyruvate in the intracellular. pyruvate:ferredoxin 2-oxidoreductase (CoA-acetylating) (EC 1.2.7.-, 1.2.7.1), encoded by lpdA [BVU_1109] or hypD [BVU_1421] or pflB [BVU_2880] or nifJ [BVU_3787].
- pyruvate + ATP + bicarbonate <=> H(+) + oxaloacetate + ADP + phosphate in the intracellular. Pyruvate:carbon-dioxide ligase (ADP-forming) (EC 6.4.1.1), encoded by BVU_RS10010 [BVU_1975] or BVU_RS10005 [BVU_1974] or BVU_RS10015 [BVU_1976] or BVU_RS12530 [BVU_2488] or MetaCyc_GH96_1460_MONOMER or MetaCyc_GH96_1972_MONOMER or MetaCyc_GH96_3096_MONOMER or MetaCyc_GH96_3338_MONOMER.
- H(+) + NADH(2-) + oxaloacetate <=> NAD(+) + (S)-malate in the intracellular. (S)-malate:NAD+ oxidoreductase (EC 1.1.1.299, 1.1.1.37, 1.1.1.38), encoded by mdh [BVU_0256] or BVU_RS02370 [BVU_0462].
- H2O + fumarate(2-) <=> (S)-malate in the intracellular. (S)-malate hydro-lyase (fumarate-forming) (EC 4.2.1.2), encoded by BVU_RS09420 [BVU_1859] or MetaCyc_GH96_3870_MONOMER.
- H(+) + oxaloacetate + GTP <=> CO(2) + GDP(2-) + phosphoenolpyruvate in the intracellular. GTP:oxaloacetate carboxy-lyase (adding GTP;phosphoenolpyruvate-forming) (EC 4.1.1.32), encoded by pckA [BVU_0976] or pckA [BVU_0983].
- H(+) + CO(2) + phosphoenolpyruvate + IDP <=> ITP(3-) + oxaloacetate in the intracellular. ITP:oxaloacetate carboxy-lyase (adding ITP; phosphoenolpyruvate-forming) (EC 4.1.1.32, 4.1.1.49), encoded by pckA [BVU_0976] or pckA [BVU_0983].
- H(+) + oxalatosuccinate(3-) + NADPH <=> NADP(+) + isocitrate(3-) in the intracellular. Isocitrate:NADP+ oxidoreductase (EC 1.1.1.42), encoded by icd [BVU_1960].
- H2O + cis-aconitate(3-) <=> isocitrate(3-) in the intracellular. isocitrate hydro-lyase (cis-aconitate-forming) (EC 4.2.1.3), encoded by BVU_RS09930 [BVU_1959].
- succinate(2-) + Ubiquinone <=> Ubiquinol + fumarate(2-) in the intracellular. Succinate:ubiquinone oxidoreductase (EC 1.3.5.1), encoded by BVU_RS06265 [BVU_1239] or BVU_RS06270 [BVU_1240] or BVU_RS06275 [BVU_1241].